One subsystem of Path2Models BMID000000142754, a genome-scale metabolic model of Mycobacterium sp. MOTT36Y: 6 reactions and 4 genes.
The model assigns no subsystems; reactions are grouped by the KEGG pathway of their KEGG reaction, so a group may be only a fragment of its pathway. Arrows are two-way because the pipeline did not curate directions.

1. D-glycero-beta-D-manno-heptose-7-phosphate aldose-ketose-isomerase, EC 5.3.1.28
   sedoheptulose 7-phosphate(2-) <-> D-glycero-beta-D-manno-heptose 7-phosphate  (intracellular)
   Genes: W7S_04935

2. D-glycero-beta-D-manno-heptose 1,7-bisphosphate 7-phosphohydrolase, EC 3.1.3.82
   D-glycero-beta-D-manno-heptose 1,7-bisphosphate + H2O <-> D-glycero-beta-D-manno-heptose 1-phosphate + phosphate  (intracellular)
   Genes: W7S_04940

3. R05146, EC 2.3.1.-
   (KDO)2-(lauroyl)-lipid IVA + holo-[acyl-carrier protein] <-> a dodecanoyl-[acp] + (KDO)2-lipid IVA  (intracellular)
   Genes: W7S_16650

4. ATP:D-glycero-alpha-D-manno-heptose 7-phosphate 1-phosphotransferase, EC 2.7.1.168
   H(+) + D-glycero-alpha-D-manno-heptose 1,7-bisphosphate + ADP <-> ATP + D-glycero-alpha-D-manno-heptose 7-phosphate  (intracellular)
   Genes: W7S_04930

5. D-glycero-alpha-D-manno-heptose 7-phosphate aldose-ketose-isomerase, EC 5.3.1.28
   sedoheptulose 7-phosphate(2-) <-> D-glycero-alpha-D-manno-heptose 7-phosphate  (intracellular)
   Genes: W7S_04935

6. D-glycero-alpha-D-manno-heptose 1,7-bisphosphate 7-phosphohydrolase, EC 3.1.3.83
   H2O + D-glycero-alpha-D-manno-heptose 1,7-bisphosphate <-> D-glycero-alpha-D-manno-heptose 1-phosphate + phosphate  (intracellular)
   Genes: W7S_04940

Genes: W7S_04935, W7S_04940, W7S_16650, W7S_04930

Subsystem: Lipopolysaccharide biosynthesis